455434.6 (emmamglass/PATHGENN), a genome-scale metabolic model of Treponema pallidum subsp. pallidum SS14: subsystems with one or two reactions
The model file names no subsystems; reactions are grouped by the subsystem or pathway that their identifiers have in BiGG, VMH, KEGG or MetaCyc, so a group may be only a fragment of its pathway.
Gene identifiers with a prefix, such as dsh:Dshi_0536, appear to be sequence matches in KEGG and can belong to other species.

1. Pyruvate Dehydrogenase, EC 1.2.1.-, 1.2.1.M10, 1.2.4.1
   CoA + Pyruvate + NAD <-> CO2 + Acetyl-CoA + NADH  (cytosol)
   Genes: dsh:Dshi_0536
Subsystem: pyruvate fermentation to acetate and lactate I

1. 3'-Phospho-5'-Adenylyl Sulfate 3'-Phosphohydrolase, EC 3.1.3.7
   3-phosphoadenylylsulfate + H2O -> APS + Phosphate  (cytosol)
   Genes: tye:THEYE_A1886 or tpa:TP_0436
2. Methanethiol:oxygen oxidoreductase, EC 1.8.3.4
   H2O + O2 + MTTL -> H2O2 + Formaldehyde + H+ + H2S  (cytosol)
Subsystem: Sulfur metabolism

1. Glu-Trna(Gln):L-Glutamine Amido-Ligase(Adp-Forming), EC 6.3.5.7
   L-Glutamine + Glu-tRNA(Gln) + H2O + ATP <-> L-Glutamate + Gln-tRNA(Gln) + ADP + Phosphate + H+  (cytosol)
   Genes: tpa:TP_1019 or tpa:TP_1020 or tpa:TP_1021
2. Asp-tRNA(Asn):L-glutamine amido-ligase (ADP-forming), EC 6.3.5.6
   Asn-tRNA(Asn) + ADP + Phosphate + L-Glutamate + 2 H+ <-> Asp-tRNA(Asn) + H2O + ATP + L-Glutamine  (cytosol)
   Genes: tpa:TP_1019 or tpa:TP_1020 or tpa:TP_1021
Subsystem: Aminoacyl-tRNA biosynthesis

1. Transketolase, Putative, EC 2.2.1.1
   D-fructose-6-phosphate + Glyceraldehyde3-phosphate <-> D-Xylulose5-phosphate + D-Erythrose4-phosphate  (cytosol)
   Genes: tpo:TPAMA_0560
2. Sedoheptulose 1,7-Bisphosphate D-Glyceraldehyde-3-Phosphate-Lyase, EC 4.1.2.-, 4.1.2.13
   Glycerone-phosphate + D-Erythrose4-phosphate <-> Sedoheptulose 1,7-bisphosphate  (cytosol)
   Genes: tpa:TP_0662
Subsystem: Carbon fixation in photosynthetic organisms

1. ATP:carbamate phosphotransferase, EC 2.7.2.2
   Carbamate + ATP <-> ADP + Carbamoylphosphate  (cytosol)
   Genes: ctc:CTC_01706 or haxi:HAALTHF_04080n
2. reduced ferredoxin:dinitrogen oxidoreductase (ATP-hydrolysing), EC 1.18.6.1
   N2 + 16 H2O + 16 ATP + 8 Reducedferredoxin <-> H2 + 16 ADP + 16 Phosphate + 2 NH3 + 6 H+ + 8 Oxidizedferredoxin  (cytosol)
   Genes: mzi:HWN40_01995
Subsystem: Nitrogen metabolism

1. 1-deoxy-1-imino-D-erythrose 4-phosphate synthase, EC 2.2.1.1
   Aminofructose 6-phosphate + ribose-5-phosphate <-> Iminoerythrose 4-phosphate + Sedoheptulose7-phosphate  (cytosol)
   Genes: tpo:TPAMA_0560
2. rxn04448, EC 4.2.1.144
   AminoDHS -> AHBA + H2O + H+  (cytosol)
   Genes: bvo:Pan97_19970
Subsystem: Biosynthesis of ansamycins

1. Phosphoglycolate Phosphatase, Glyoxysomal, EC 3.1.3.18
   2-Phosphoglycolate + H2O -> Glycolate + Phosphate  (cytosol)
   Genes: tpi:TREPR_1028 or tpp:TPASS_0554
2. 2-Keto-4-Hydroxyglutaric Aldolase, EC 4.1.3.16, 4.1.3.42
   4-Hydroxy-2-oxoglutarate <-> Glyoxalate + Pyruvate  (cytosol)
   Genes: tpa:TP_0568
Subsystem: Glyoxylate and dicarboxylate metabolism

1. ATP:propanoate phosphotransferase, EC 2.7.2.1, 2.7.2.15
   Propionate + ATP <-> Propionyl phosphate + ADP  (cytosol)
   Genes: tpa:TP_0476
2. PTAALT-RXN, EC 2.3.1.-, 2.3.1.222, 2.3.1.8
   Propionyl-CoA + Phosphate <-> CoA + Propionyl phosphate  (cytosol)
   Genes: tpa:TP_0094
Subsystem: Propanoate metabolism

1. Acetate Kinase (Ec:2.7.2.1), EC 2.7.2.15
   Acetate + ATP <-> Acetylphosphate + ADP  (cytosol)
   Genes: tpa:TP_0476
2. Acetyl-Coa:Phosphate Acetyltransferase, EC 2.3.1.8
   Phosphate + Acetyl-CoA <-> CoA + Acetylphosphate  (cytosol)
   Genes: tpa:TP_0094
Subsystem: Taurine and hypotaurine metabolism

1. rxn04482
   FMN + (S)-4-Hydroxymandelate <-> FMNH2 + 4-Hydroxybenzoylformate  (cytosol)
   Genes: dgg:DGI_1415
Subsystem: Biosynthesis of vancomycin group antibiotics

1. Biotin:CoA ligase (AMP-forming), EC 6.2.1.11, 6.3.4.10, 6.3.4.11
   BIOT + ATP -> Biotinyl-5-AMP + PPi  (cytosol)
   Genes: dga:DEGR_01000 or tpa:TP_0357
2. Biotinyl-5'-AMP:apo-[carboxylase] ligase (AMP-forming), EC 6.3.4.10, 6.3.4.11, 6.3.4.15
   Apo-[carboxylase] + Biotinyl-5-AMP <-> Holo-[carboxylase] + AMP + 2 H+  (cytosol)
   Genes: dga:DEGR_01000 or tpa:TP_0357
Subsystem: Biotin metabolism

1. Hexokinase, EC 2.7.1.1, 2.7.1.2
   D-Glucose + ATP <-> ADP + H+ + D-glucose-6-phosphate  (cytosol)
   Genes: tpa:TP_0505
Subsystem: Streptomycin biosynthesis

1. Acyl-Coenzyme A Ligase, EC 6.2.1.3
   Palmitate + ATP + CoA -> Palmitoyl-CoA + PPi + AMP + H+  (cytosol)
   Genes: tpl:TPCCA_0812 or tpa:TP_0145
Subsystem: Fatty acid biosynthesis

1. cis-3-Chloro-2-propene-1-ol:NAD+ oxidoreductase, EC 1.1.1.1
   cis-3-Chloro-2-propene-1-ol + NAD <-> cis-3-Chloroallyl aldehyde + NADH + H+  (cytosol)
   Genes: calo:Cal7507_3911
2. Reduced Ferredoxin:Acetylene Oxidoreductase (Atp-Hydrolysing), EC 1.18.6.1
   Ethyne + H2O + ATP + H+ + Reducedferredoxin <-> Ethylene + ADP + Phosphate + Oxidizedferredoxin  (cytosol)
   Genes: mzi:HWN40_01995
Subsystem: Chloroalkane and chloroalkene degradation

1. Alcohol:Nad+ Oxidoreductase, EC 1.1.1.1
   (2-Naphthyl)methanol + NAD <-> 2-Naphthaldehyde + NADH + H+  (cytosol)
   Genes: calo:Cal7507_3911
2. 1-Hydroxymethylnaphthalene:Nad+ Oxidoreductase, EC 1.1.1.1
   1-Naphthalenemethanol + NAD <-> 1-Naphthaldehyde + NADH + H+  (cytosol)
   Genes: calo:Cal7507_3911
Subsystem: Naphthalene degradation

1. primary_alcohol:NAD+ oxidoreductase, EC 1.1.1.1, 1.1.1.71
   1-Alcohol + NAD <-> RCHO + NADH + H+  (cytosol)
   Genes: calo:Cal7507_3911
Subsystem: Fatty Acid Degradation

1. 3,4-Dihydroxyphenylglycolaldehyde Reductase, EC 1.1.1.1
   3,4-Dihydroxymandelaldehyde + NADH + H+ <-> 3,4-Dihydroxyphenylethyleneglycol + NAD  (cytosol)
   Genes: calo:Cal7507_3911
2. 4-Hydroxyphenylpyruvate:oxygen oxidoreductase (decarboxylating), EC 1.2.3.13
   2 p-hydroxyphenylpyruvate + O2 -> 2 4-Hydroxyphenylacetate + 2 CO2  (cytosol)
Subsystem: Tyrosine metabolism

1. butanal dehydrogenase, EC 1.2.1.10, 1.2.1.57, 1.2.1.87
   Butanal + NAD + CoA <-> Butyryl-CoA + NADH + H+  (cytosol)
   Genes: calo:Cal7507_3911
Subsystem: Butanoate metabolism

1. Adenylyl-Molybdopterin:Molybdate Molybdate Transferase (Amp-Forming), EC 2.10.1.1
   Molybdate + 5'-O-{[({[(5aR,8R,9aR)-2-amino-4-oxo-6-sulfanyl-7-sulfido-3,5,5a,8,9a,10-hexahydro-4H-pyrano[3,2-g]pteridin-8-yl]methoxy}phosphinato)oxy]phosphinato}adenosine + H+ <-> Mo-molybdopterin + H2O + AMP  (cytosol)
   Genes: iva:Isova_2221 or aai:AARI_04680
Subsystem: molybdenum cofactor biosynthesis

1. L-Lysine 2,3-aminomutase, EC 5.4.3.2
   L-Lysine <-> L-beta-Lysine  (cytosol)
   Genes: tpu:TPADAL_0121
2. L-2-Aminoadipate-6-semialdehyde:NAD+ 6-oxidoreductase, EC 1.2.1.31
   2-Aminoadipate 6-semialdehyde + H2O + NAD <-> NADH + 2 H+ + L-2-Aminoadipate  (cytosol)
Subsystem: Lysine degradation

1. Complex_II, EC 1.3.5.1
   Succinate + Q <-> Fumarate + QH2  (cytosol)
   Genes: abae:CL176_02520
2. Fumarate Hydratase, EC 4.2.1.2
   L-Malate <-> H2O + Fumarate  (cytosol)
   Genes: ccv:CCV52592_0433
Subsystem: Citrate cycle (TCA cycle)

1. Malonyl-CoA Decarboxylase, EC 4.1.1.9
   Malonyl-CoA + H+ -> CO2 + Acetyl-CoA  (cytosol)
   Genes: sme:SMa0151
Subsystem: beta-Alanine metabolism

1. ALAR, EC 5.1.1.1
   L-Alanine <-> D-Alanine  (cytosol)
   Genes: tpw:TPANIC_0681
2. ALAALAr, EC 6.3.2.4
   2 D-Alanine + ATP -> ADP + Phosphate + H+ + Ala-Ala  (cytosol)
   Genes: tpa:TP_0670 or gme:Gmet_0415
Subsystem: D-Alanine metabolism

1. 4-isopropenyl-7-methyloxepan-2-one lactonohydrolase, EC 3.1.1.83
   (4S,7R)-4-Isopropenyl-7-methyl-2-oxo-oxepanone + H2O -> (3S)-6-Hydroxy-3-isopropenyl-heptanoate + H+  (cytosol)
   Genes: tpw:TPANIC_0935
Subsystem: Limonene and pinene degradation

1. epsilon-Caprolactone lactonohydrolase, EC 3.1.1.-, 3.1.1.17
   2-Oxepanone + H2O -> 6-Hydroxyhexanoate + H+  (cytosol)
   Genes: tpw:TPANIC_0935
Subsystem: Caprolactam degradation

1. Phosphoenolpyruvate:glycerone phosphotransferase, EC 2.7.1.121
   Glycerone + Phosphoenolpyruvate -> Pyruvate + Glycerone-phosphate  (cytosol)
   Genes: mant:BHD05_11420
Subsystem: glycerol degradation V

1. Acrylamidase, EC 3.5.1.4
   Acrylamide + H2O -> Acrylate + NH3  (cytosol)
   Genes: vei:Veis_0353
Subsystem: Styrene degradation

1. Indole Acetamide Hydrolase, EC 3.5.1.4
   Indole-3-acetamide + H2O -> Indoleacetate + NH3  (cytosol)
   Genes: vei:Veis_0353
Subsystem: Tryptophan metabolism

1. Acylamide aminohydrolase, EC 3.5.1.4
   Benzamide + H2O -> Benzoate + NH3  (cytosol)
   Genes: vei:Veis_0353
2. vanillin:NAD oxidoreductase, EC 1.2.1.67
   Vanillin + H2O + NAD <-> Vanillate + NADH + 2 H+  (cytosol)
   Genes: pstg:E8M01_18255
Subsystem: Aminobenzoate degradation

1. Nadh-Dependent Fumarate Reductase, EC 1.3.1.6
   NAD + Succinate <-> NADH + H+ + Fumarate  (cytosol)
   Genes: aae:aq_835
Subsystem: Carbon fixation pathways in prokaryotes

1. Udp-N-Acetyl-D-Glucosamine:Undecaprenyl-Phosphate N-Acetyl-D-Glucosamine Phosphotransferase, EC 2.7.8.33
   UDP-N-acetylglucosamine + Undecaprenylphosphate <-> Undecaprenyl diphospho N-acetyl-glucosamine + UMP  (cytosol)
   Genes: gur:Gura_3046
Subsystem: enterobacterial common antigen biosynthesis

1. GLUTAMIDOTRANS-RXN, EC 2.4.2.-, 4.1.3.-, 4.3.2.10
   phosphoribulosylformimino-AICAR-phosphate + L-Glutamine -> D-erythro-imidazol-glycerol-phosphate + L-Glutamate + H+ + AICAR  (cytosol)
   Genes: rsy:RSUY_05230
Subsystem: Histidine metabolism

1. Sulfatide sulfohydrolase, EC 3.1.6.1, 3.1.6.8
   Sulfatide + H2O <-> Cerebroside + Sulfate + H+  (cytosol)
   Genes: vir:X953_15095
Subsystem: Sphingolipid metabolism

1. Estrone 3-sulfate sulfohydrolase, EC 3.1.6.1, 3.1.6.2
   Estrone 3-sulfate + H2O -> Estrone + Sulfate + H+  (cytosol)
   Genes: vir:X953_15095
Subsystem: Steroid hormone biosynthesis

1. Xylulokinase, EC 2.7.1.17
   D-Lyxulose + ATP <-> ADP + H+ + D-Xylulose5-phosphate  (cytosol)
   Genes: scd:Spica_0274
Subsystem: Pentose and glucuronate interconversions

1. Udp-2,3-Bis(3-Hydroxytetradecanoyl)Glucosamine:2,3-Bis-(3-Hydroxytetradecanoyl)-Alpha-D-Glucosaminyl-1-Phosphate 2,3-Bis(3-Hydroxytetradecanoyl)-Glucosaminyltransferase, EC 2.4.1.182
   UDP-2,3-bis(3-hydroxytetradecanoyl)glucosamine + Lipid X <-> Lipid A disaccharide + UDP  (cytosol)
   Genes: bacc:BRDCF_p905
Subsystem: Lipopolysaccharide biosynthesis

1. L-Arogenate hydro-lyase (decarboxylating), EC 4.2.1.51, 4.2.1.91
   Pretyrosine + H+ -> H2O + CO2 + L-Phenylalanine  (cytosol)
   Genes: pla:Plav_0286
2. Prephenate Dehydratase, EC 4.2.1.51, 4.2.1.91
   Prephenate + H+ -> H2O + CO2 + Phenylpyruvate  (cytosol)
   Genes: pla:Plav_0286
Subsystem: Phenylalanine, tyrosine and tryptophan biosynthesis

1. L-Isoleucine:2-oxoglutarate aminotransferase, EC 2.6.1.42
   L-Isoleucine + 2-Oxoglutarate <-> 3MOP + L-Glutamate  (cytosol)
Subsystem: Valine, leucine and isoleucine degradation

1. rxn44034_c
   UDP-glucose + D-Glucose <-> UDP + TRHL  (cytosol)
Subsystem: trehalose biosynthesis VII

1. aryl-ester hydrolase, EC 3.1.1.-, 3.1.1.2
   4-Hydroxyphenylacetate + H2O <-> Quinol + Acetate  (cytosol)
Subsystem: Bisphenol degradation

1. bifurcating [FeFe] hydrogenase, EC 1.12.1.4
   2 Oxidized-ferredoxins + NAD + 2 H2 <-> 2 Reduced-ferredoxins + NADH + 3 H+  (cytosol)
Subsystem: hydrogen production I

1. RXN-9458.ce
   2 Fe2+ [extracellular] <-> 2 Fe2+ [cytosol]
Subsystem: iron reduction and absorption

1. RXN-8926
   Isobutyryl-CoA + 2 Malonyl-acyl-carrierprotein- + 3 H2O + H+ <-> (E)-8-methyl-6-nonenoate + 4 O2 + CoA + 2 ACP  (cytosol)
2. rxn41088_c
   9 NADPH + 8 H+ + Isobutyryl-CoA + 2 Malonyl-acyl-carrierprotein- <-> 5 H2O + 9 NADP + CoA + 2 ACP + (E)-8-methyl-6-nonenoate  (cytosol)
Subsystem: capsaicin biosynthesis

1. nitrate transport in via nitrite antiport
   Nitrite [extracellular] + Nitrate [extracellular] <-> Nitrite [cytosol] + Nitrate [cytosol]
Subsystem: nitrate reduction I (denitrification)

1. benzene-1,4-diol synthase, EC 3.5.4.-
   H2O + H+ + p-Aminophenol <-> NH3 + Quinol  (cytosol)
Subsystem: 4-aminophenol degradation

1. NITROGENASE-RXN, EC 1.18.6.1
   16 H2O + 16 ATP + N2 + 8 Reduced-ferredoxins <-> 16 ADP + 16 Phosphate + 2 NH3 + 6 H+ + H2 + 8 Oxidized-ferredoxins  (cytosol)
Subsystem: nitrogen fixation I (ferredoxin)

1. L-Lysine:pyruvate aminotransferase, EC 2.6.1.71
   Pyruvate + L-Lysine <-> 2-Aminoadipate 6-semialdehyde + L-Alanine  (cytosol)
Subsystem: L-lysine degradation IX

1. Pyruvate:2-Oxobutanoate Acetaldehydetransferase (Decarboxylating), EC 2.2.1.6
   Pyruvate + H+ + 2-Oxobutyrate <-> CO2 + 2-Aceto-2-hydroxybutanoate  (cytosol)
Subsystem: Valine, leucine and isoleucine biosynthesis

1. Reduced Flavodoxin:Dinitrogen Oxidoreductase (Atp-Hydrolysing), EC 1.19.6.1
   6 Reduced-flavodoxins + H2O + ATP + 7 H+ + N2 <-> 6 Oxidized-flavodoxins + ADP + Phosphate + 2 NH3  (cytosol)
Subsystem: nitrogen fixation II (flavodoxin)

1. Acyl-Coa:Sn-Glycerol-3-Phosphate 1-O-Acyltransferase, EC 2.3.1.15
   Glycerol-3-phosphate + strcoa <-> CoA + 1-octadecanoyl-sn-glycerol 3-phosphate  (cytosol)
Subsystem: superpathway of phospholipid biosynthesis I (bacteria)

1. rxn45744_c
   (2S)-2,3-bis{[(3R,7R,11R)-3,7,11,15-tetramethylhexadecyl]oxy}propyl phosphate + 16 Oxidized-ferredoxins <-> 2,3-Bis-O-(geranylgeranyl)glycerol 1-phosphate + 16 H+ + 16 Reduced-ferredoxins  (cytosol)
2. rxn46348_c, EC 1.3.1.101
   8 NAD(P)+ + (2S)-2,3-bis{[(3R,7R,11R)-3,7,11,15-tetramethylhexadecyl]oxy}propyl phosphate <-> 8 H+ + 2,3-Bis-O-(geranylgeranyl)glycerol 1-phosphate + 8 NADH-P-OR-NOP  (cytosol)
Subsystem: archaetidylserine and archaetidylethanolamine biosynthesis

1. Glycerol:Nadp+ 2-Oxidoreductase (Glycerone-Forming), EC 1.1.1.156
   NADP + Glycerol <-> NADPH + H+ + Glycerone  (cytosol)
Subsystem: Glycerolipid metabolism

1. R09996
   2 NO <-> O2 + N2  (cytosol)
Subsystem: nitrite-dependent anaerobic methane oxidation